One subsystem of JX_bin_8_pep (JianfengLiu1/Biohydrogen_GEMs_iMeta), a genome-scale metabolic model of an organism or community that the file does not name: 5 reactions and 2 genes.
The model file names no subsystems; reactions are grouped by the subsystem or pathway that their identifiers have in BiGG, VMH, KEGG or MetaCyc, so a group may be only a fragment of its pathway.

reaction | equation | compartment | EC | gene rule | PMID
Adenosylcobinamide-phosphate synthase | Adenosyl-cobyric acid + 1-Aminopropan-2-ol + ATP => Adenosyl cobinamide + ADP + H+ + Phosphate | cytosol | 6.3.1.10 | JX_bin_8_GM000291 | -
Hydroxymethylpyrimidine kinase (CTP) | 4-Amino-5-hydroxymethyl-2-methylpyrimidine + CTP => 4-Amino-2-methyl-5-phosphomethylpyrimidine + CDP + H+ | cytosol | - | JX_bin_8_GM001682 | -
Hydroxymethylpyrimidine kinase (UTP) | 4-Amino-5-hydroxymethyl-2-methylpyrimidine + UTP => 4-Amino-2-methyl-5-phosphomethylpyrimidine + H+ + UDP | cytosol | - | JX_bin_8_GM001682 | -
Hydroxymethylpyrimidine kinase (GTP) | 4-Amino-5-hydroxymethyl-2-methylpyrimidine + GTP => 4-Amino-2-methyl-5-phosphomethylpyrimidine + GDP + H+ | cytosol | - | JX_bin_8_GM001682 | -
5,10-methylenetetrahydrofolate reductase (FADH2) | FADH2 + H+ + 5,10-Methylenetetrahydrofolate => 5-Methyltetrahydrofolate + FAD | cytosol | 1.7.99.5 | - | -

Subsystem: Vitamins and Cofactor Biosynthesis